Cardiolipin Biosynthesis CL(i-15:0/18:2(9Z,11Z)/18:2(9Z,11Z)/21:0) (SMP0703001)

Organism: Rattus norvegicus
Category: Metabolite Pathway / Metabolic
Propagated by homology from SMP0242359

Description:
Cardiolipin (CL) is an important component of the inner mitochondrial membrane where it constitutes about 20% of the total lipid composition. It is essential for the optimal function of numerous enzymes that are involved in mitochondrial energy metabolism (Wikipedia). Cardiolipin biosynthesis occurs mainly in the mitochondria, but there also exists an alternative synthesis route for CDP-diacylglycerol that takes place in the endoplasmic reticulum. This second route may supplement this pathway. All membrane-localized enzymes are coloured dark green in the image. First, dihydroxyacetone phosphate (or glycerone phosphate) from glycolysis is used by the cytosolic enzyme glycerol-3-phosphate dehydrogenase [NAD(+)] to synthesize sn-glycerol 3-phosphate. Second, the mitochondrial outer membrane enzyme glycerol-3-phosphate acyltransferase esterifies an acyl-group to the sn-1 position of sn-glycerol 3-phosphate to form 1-acyl-sn-glycerol 3-phosphate (lysophosphatidic acid or LPA). Third, the enzyme 1-acyl-sn-glycerol-3-phosphate acyltransferase converts LPA into phosphatidic acid (PA or 1,2-diacyl-sn-glycerol 3-phosphate) by esterifying an acyl-group to the sn-2 position of the glycerol backbone. PA is then transferred to the inner mitochondrial membrane to continue cardiolipin synthesis. Fourth, magnesium-dependent phosphatidate cytidylyltransferase catalyzes the conversion of PA into CDP-diacylglycerol. Fifth, CDP-diacylglycerol--glycerol-3-phosphate 3-phosphatidyltransferase synthesizes phosphatidylglycerophosphate (PGP). Sixth, phosphatidylglycerophosphatase and protein-tyrosine phosphatase dephosphorylates PGP to form phosphatidylglycerol (PG). Last, cardiolipin synthase catalyzes the synthesis of cardiolipin by transferring a phosphatidyl group from a second CDP-diacylglycerol to PG. It requires a divalent metal cation cofactor.

References:
PMID 15057822, PMID 22673903, PMID 15489334, PMID 15632090